One subsystem of AGORA 1.03 Cetobacterium somerae ATCC BAA-47401, a genome-scale metabolic model of Cetobacterium somerae ATCC BAA-47401: 5 reactions and 11 genes.

1. Acetylornithine deacetylase, reversible
   N(2)-acetyl-L-ornithine + Water <-> acetate + Ornithine  (cytosol)
   Genes: (g.209858.CDS.2093 or g.209858.CDS.1381) or (g.209858.CDS.1072 or g.209858.CDS.1298 or g.209858.CDS.2446)

2. L Citrulline N5 carbamoyldihydrolase
   L-citrulline + Water + 2 proton <-> carbon dioxide + Ammonium + Ornithine  (cytosol)
   Genes: g.209858.CDS.711

3. Ornithine Decarboxylase, EC 4.1.1.17
   proton + Ornithine -> carbon dioxide + Putrescine  (cytosol)
   Genes: (g.209858.CDS.2215 or g.209858.CDS.33) or (g.209858.CDS.281 or g.209858.CDS.2009)

4. Spermidine Synthase, EC 2.5.1.16
   S-Adenosylmethioninamine + Putrescine -> 5-Methylthioadenosine + proton + Spermidine  (cytosol)
   Genes: g.209858.CDS.1170

5. L-Glutamate 5-Semialdehyde Dehydratase (Spontaneous)
   L-Glutamate 5-semialdehyde -> 1-Pyrroline-5-carboxylate + Water + proton  (cytosol)
   Genes: unknown gene

Subsystem: Urea cycle